Lactobacillus sakei subsp. carnosus DSM 15831 (Tjmoutinho/Lactobacillus): genome-scale metabolic model of Latilactobacillus sakei subsp. carnosus DSM 15831
File 525363.3.xml in the GitHub repository Tjmoutinho/Lactobacillus.

The model has 951 reactions, 1004 metabolites and 474 genes. Metabolites by compartment: cytosol 910, extracellular 94.
The model file names no subsystems; reactions are grouped by the subsystem or pathway that their identifiers have in BiGG, VMH, KEGG or MetaCyc, so a group may be only a fragment of its pathway.

Subsystems (reactions, genes):
- Reactions with no subsystem: 269, 200
- Transport: 95, 67
- Exchange and demand reactions: 95, 0
- Purine metabolism: 51, 39
- Pyrimidine metabolism: 39, 36
- Glycolysis / Gluconeogenesis: 22, 32
- Fatty acid biosynthesis: 19, 5
- Amino sugar and nucleotide sugar metabolism: 17, 18
- Porphyrin and chlorophyll metabolism: 17, 4
- Pentose phosphate pathway: 13, 15
- Galactose metabolism: 12, 9
- Pentose and glucuronate interconversions: 12, 17
- Glycine, serine and threonine metabolism: 12, 13
- Pantothenate and CoA biosynthesis: 11, 7
- One carbon pool by folate: 10, 7
- Terpenoid backbone biosynthesis: 10, 9
- Nicotinate and nicotinamide metabolism: 10, 8
- Folate biosynthesis: 9, 7
- Propanoate metabolism: 9, 11
- Glycerophospholipid metabolism: 9, 11
- Pyruvate metabolism: 8, 14
- Peptidoglycan biosynthesis: 7, 5
- Streptomycin biosynthesis: 7, 9
- Thiamine metabolism: 7, 9
- Fructose and mannose metabolism: 7, 7
- Arginine and proline metabolism: 7, 4
- Starch and sucrose metabolism: 7, 5
- Ubiquinone and other terpenoid-quinone biosynthesis: 7, 1
- Fatty acid elongation: 6, 1
- Anthocyanin biosynthesis: 6, 1
- Cysteine and methionine metabolism: 5, 5
- Alanine, aspartate and glutamate metabolism: 5, 5
- Glyoxylate and dicarboxylate metabolism: 5, 4
- Glutathione metabolism: 4, 3
- Primary bile acid biosynthesis: 4, 1
- Phenylalanine, tyrosine and tryptophan biosynthesis: 4, 4
- Atrazine degradation: 4, 3
- Retinol metabolism: 4, 5
- Valine, leucine and isoleucine degradation: 4, 1
- Sphingolipid metabolism: 3, 2
- Methane metabolism: 3, 4
- Ascorbate and aldarate metabolism: 3, 5
- Butanoate metabolism: 3, 2
- Lysine biosynthesis: 3, 0
- Drug metabolism - cytochrome P450: 3, 4
- Histidine metabolism: 3, 3
- Glycerolipid metabolism: 3, 6
- D-Glutamine and D-glutamate metabolism: 3, 2
- glycerol-3-phosphate to cytochrome bo oxidase electron transfer: 2, 1
- Vitamin B6 metabolism: 2, 1
- Taurine and hypotaurine metabolism: 2, 4
- Inositol phosphate metabolism: 2, 1
- Fatty Acid Degradation: 2, 5
- Steroid biosynthesis: 2, 1
- Riboflavin metabolism: 2, 1
- Carbon fixation in photosynthetic organisms: 2, 2
- Ether lipid metabolism: 2, 1
- superpathway of chorismate metabolism: 2, 3
- Lysine degradation: 2, 1
- Chloroalkane and chloroalkene degradation: 2, 4
- Naphthalene degradation: 2, 4
- D-Alanine metabolism: 2, 2
- Carotenoid biosynthesis: 2, 2
- Glycosphingolipid biosynthesis - ganglio series: 2, 2
- Benzoate degradation: 2, 1
- Zeatin biosynthesis: 2, 1
- Drug metabolism - other enzymes: 2, 2
- Tyrosine metabolism: 2, 6
- Biosynthesis of siderophore group nonribosomal peptides: 1, 1
- (aminomethyl)phosphonate degradation: 1, 1
- beta-Alanine metabolism: 1, 1
- Phosphonate and phosphinate metabolism: 1, 1
- pyruvate fermentation to opines: 1, 2
- Phenylalanine metabolism: 1, 1
- poly(ribitol phosphate) wall teichoic acid biosynthesis I (B. subtilis): 1, 1
- fructan biosynthesis: 1, 1
- glycerol degradation I: 1, 3
- citrate lyase activation: 1, 1
- Clavulanic acid biosynthesis: 1, 2
- Synthesis and degradation of ketone bodies: 1, 1
- Lipoic acid metabolism: 1, 1
- succinoglycan biosynthesis: 1, 1
- superoxide radicals degradation: 1, 1
- Flavone and flavonol biosynthesis: 1, 1
- rubber biosynthesis: 1, 1
- Nitrogen metabolism: 1, 1
- sophoraflavanone G biosynthesis: 1, 1
- heterolactic fermentation: 1, 2
- ATP biosynthesis: 1, 5
- Geraniol degradation: 1, 1
- Lipopolysaccharide biosynthesis: 1, 1
- aerobic respiration I (cytochrome c): 1, 1
- lactose degradation II: 1, 1
- Cyanoamino acid metabolism: 1, 1
- Metabolism of xenobiotics by cytochrome P450: 1, 4
- C5-Branched dibasic acid metabolism: 1, 1
- sedoheptulose bisphosphate bypass: 1, 2
- pentose phosphate pathway (oxidative branch) I: 1, 1
- Monoterpenoid biosynthesis: 1, 1
- superpathway of pentose and pentitol degradation: 1, 1
- enterobacterial common antigen biosynthesis: 1, 0
- L-leucine degradation I: 1, 0
- glycine betaine biosynthesis IV (from glycine): 1, 0

Biomass reaction GramPositiveBiomass auto biomass: 41.2914 ATP + 0.00793966 NAD + 0.00793966 NADP + 0.00793966 CoA + 0.00793966 FAD + 0.00793966 Pyridoxal phosphate + 0.00793966 S-Adenosyl-L-methionine + 0.261005 L-Glutamate + 0.00793966 Heme + 0.00793966 Mn2+ + 0.409331 Glycine + 0.00793966 Zn2+ + 0.267561 L-Alanine + 0.0424026 GTP + 0.323695 L-Lysine + 0.148326 L-Aspartate + 0.00793966 GSH + 0.00793966 Sulfate + 0.193398 L-Arginine + 0.0261242 CTP + 0.261005 L-Glutamine + 0.216753 L-Serine + 0.00793966 TPP + 0.00793966 Cu2+ + 0.113498 L-Methionine + 0.0282247 UTP + 0.00793966 Ca2+ + 0.0544956 L-Tryptophan + 0.176189 L-Phenylalanine + 41.257 H+ + 0.11104 L-Tyrosine + 0.056954 L-Cysteine + 0.00793966 Tetrahydrofolate + 0.00793966 Cl- + 0.34746 L-Leucine + 0.0158514 dATP + 0.00793966 Putrescine + 0.0819482 L-Histidine + 0.161028 L-Proline + 0.148326 L-Asparagine + 0.00793966 Co2+ + 0.307716 L-Valine + 0.186842 L-Threonine + 0.00793966 Calomide + 0.00793966 10-Formyltetrahydrofolate + 0.00793966 K+ + 0.00793966 Riboflavin + 0.0110245 dGTP + 0.00793966 Mg + 0.00793966 Spermidine + 0.270429 L-Isoleucine + 0.00793966 5-Methyltetrahydrofolate + 0.0110245 dCTP + 0.0158514 TTP + 0.00793966 Siroheme + 0.00180606 Bactoprenyl diphosphate + 0.00793966 Fe2+ + 0.00793966 fe3 + 0.00180606 tcam + 0.00793966 ACP + 0.00793966 2-Demethylmenaquinone 8 + 0.00793966 Menaquinone 8 + 0.00858713 phosphatidylethanolamine dioctadecanoyl + 0.00858713 Phosphatidylglycerol dioctadecanoyl + 0.00793966 Ubiquinone-8 + 0.00180606 Peptidoglycan polymer (n subunits) + 0.00180606 glycerol teichoic acid (n=45), linked, unsubstituted + 0.00180606 glycerol teichoic acid (n=45), linked, D-ala substituted + 0.00180606 glycerol teichoic acid (n=45), linked, glucose substituted + 0.00858713 Diisoheptadecanoylphosphatidylethanolamine + 0.00858713 Dianteisoheptadecanoylphosphatidylethanolamine + 0.00858713 Diisoheptadecanoylphosphatidylglycerol + 0.00858713 Dianteisoheptadecanoylphosphatidylglycerol + 0.00180606 Stearoyllipoteichoic acid (n=24), linked, unsubstituted + 0.00180606 Isoheptadecanoyllipoteichoic acid (n=24), linked, unsubstituted + 0.00180606 Anteisoheptadecanoyllipoteichoic acid (n=24), linked, unsubstituted + 0.00180606 Stearoyllipoteichoic acid (n=24), linked, glucose substituted + 0.00180606 Isoheptadecanoyllipoteichoic acid (n=24), linked, glucose substituted + 0.00180606 Anteisoheptadecanoyllipoteichoic acid (n=24), linked, glucose substituted + 0.00180606 Stearoyllipoteichoic acid (n=24), linked, N-acetyl-D-glucosamine + 0.00180606 Isoheptadecanoyllipoteichoic acid (n=24), linked, N-acetyl-D-glucosamine + 0.00180606 Anteisoheptadecanoyllipoteichoic acid (n=24), linked, N-acetyl-D-glucosamine + 0.00180606 Stearoyllipoteichoic acid (n=24), linked, D-alanine substituted + 0.00180606 Isoheptadecanoyllipoteichoic acid (n=24), linked, D-alanine substituted + 0.00180606 Anteisoheptadecanoyllipoteichoic acid (n=24), linked, D-alanine substituted + 0.00858713 Stearoylcardiolipin (B. subtilis) + 0.00858713 Isoheptadecanoylcardiolipin (B. subtilis) + 0.00858713 Anteisoheptadecanoylcardiolipin (B. subtilis) + Protein biosynthesis + DNA replication + RNA transcription => 45.354 H2O + 41.257 ADP + 41.2491 Phosphate + 0.184898 PPi + 0.00793966 Dimethylbenzimidazole + 0.00793966 Cobinamide + Biomass + 0.00793966 apo-ACP + 0.00722423 Peptidoglycan polymer (n-1 subunits)